One subsystem of reduced_model_S11 (LewisLabUCSD/iCHO3K), a genome-scale metabolic model of an organism or community that the file does not name: 174 reactions.

Boundary reactions, extracellular space, both ways: cholesteryl docosahexanoate, cholesterol-ester (22:6, delta 4,7,10,13,16,19); 1-alpha,25-dihydroxyvitamin d3; 7-ketolithocholate; 2-methoxyestrone; 2-methoxyestradiol-17beta; 11-Dehydro-thromboxane B2; 5alpha-androstane-3alpha,17beta-diol; 7,8-dihydrobiopterin; 5,15-dihete; dopamine-3-o-glucuronide; dopamine-4-o-glucuronide; 5-s-cysteinylglycine dopa; glutarate; ldl (low-density lipoprotein); ldl-remnant (low-density lipoprotein); homovanillate; n-acetylneuraminate; n-acetylneuraminosyl-d-galactosyl-n-acetyl-d-galactosaminyl-(n-acetylneuraminosyl)-d-galactosyl-d-glucosylceramide dianion; gd2; gm1b; keto-phenylpyruvate; 5beta-cholestane-3alpha,7alpha,26-triol; 10-formyltetrahydrofolate; 10-formyltetrahydrofolate-[glu](7); 2 hydroxybutyrate c4h7o3; 2-hydroxyphenylacetate; 3,4-dihydroxyphenylethyleneglycol; 3,4-dihydroxy-l-phenylalanine; L-Dopa; 3',5'-cyclic gmp; 4-aminobutanoate; trans 4 hydroxy l proline c5h9no3; 5-formyltetrahydrofolate; 5-methyltetrahydrofolate; heptaglutamyl folate (dhf); heptaglutamyl folate (thf); Acetone; 3',8'-ld1; beta-alanine; d-alanyl-d-alanine; aquacob(iii)alamin; l-arabinose; l-argininium(1+); d-aspartate(1-); bilirubin beta-diglucuronide; biocyt c; biotin; beta-tocopherol; (5z,9e,14z)-(8xi,11r,12s)-11,12-epoxy-8-hydroxyicosa-5,9,14-trienoate; camp c10h11n5o6p; alloxan; alpha-Cehc; gama-carboxyethyl-hydroxychroman; hypothiocyanite; hypochlorous acid; alpha-cehc-glucuronide; gama-cehc-glucuronide; chloride; cmp c9h12n3o8p; carbon monoxide; coumarin; 2h-1-benzopyran-2-one; chondroitin sulfate e (galnac4,6dis-glca) proteoglycan; hydrogen cyanide; dgmp c10h12n5o7p; dgtp c10h12n5o13p3; dehydroepiandrosterone sulfate; 7,8-dihydrofolate; 2,6 dimethylheptanoyl carnitine; 17beta-estradiol 3-glucosiduronic acid; ethanol; fmn c17h19n4o9p; iv3-a-neu5ac,iii4-a-fuc-lc4cer; (gal)4 (glc)1 (glcnac)3 (lfuc)3 (cer)1 (13 - 14); gal-glcnac-gal globoside; (gal)4 (glc)1 (glcnac)2 (lfuc)1 (cer)1 (14); galactitol; d-glucosamine; gamma-glutamyl-beta-cyanoalanine; glycine betaine; (s)-glycerate; glycylglycine c4h8n2o3; glycylleucine; glycylproline; glycylsarcosine; oxidized glutathione; gtp c10h12n5o14p3; guanine; hydrogen peroxide; apoa1; chitobiose; 3-keto-beta-d-galactose; lactose-6p; galactosylglycerol; 3-ketolactose; gamma-glutamyl-3-aminopropiononitrile; gm4-pool; gm2-pool; gm1-pool; prostaglandin e3; umbelliferone; 7-hydroxy-2h-1-benzopyran-2-one; l-histidine; hypoxanthine; iodide; l-iduronate; idp c10h11n4o11p2; l-isoleucine; imp c10h11n4o8p; indole 3 acetate c10h8no2; keratan sulfate i; (r)-lactate; l-cystine; leukotriene b4(1-); leukotriene c4 er; leucylleucine; Linoleic Acid; maltopentaose; d-mannose; l-methionine; n-acetyl-beta-d-glucosaminyl-1,2-alpha-d-mannosyl-1,3-(n-acetyl-beta-d-glucosaminyl-1,2-alpha-d-mannosyl-1,6)-(n-acetyl-beta-d-glucosaminyl-1,4)-beta-d-mannosyl-1,4-n-acetyl-beta-d-glucosaminyl-r; nicotinamide; 9-o-acetylated gd3; 9-o-acetylated gt3; hydroxide ion ho; oxalate; peptidyl-l-lysine; phytanic acid; l-prolinylglycine; prostaglandin e1; prostaglandin e2; 5-phospho-alpha-d-ribose 1-diphosphate; putrescine; ubiquinol-10; all-trans-retinol; retinoate; d-ribose; riboflavin c17h20n4o6; de-fuc form of pa6; d-serine; (s)-3-sulfonatolactate(2-); triglyceride; d-tagatose; l-threonine; thymine c5h6n2o2; l-thyroxine; triiodothyronine; l-tryptophan; ump c9h11n2o9p; uracil; urate c5h4n4o3; urea ch4n2o; Uridine 5'-triphosphate.

Boundary reactions, extracellular space, both ways: l-valine; calciol; (+)-vitamin d3; cholesterol ester; cholate c; 1-timnodnoyl-cholesterol, cholesterol-ester (20:5, delta 5,8,11,14,17); 1-gamma-linolenoyl-cholesterol, cholesterol-ester (18:3, delta 6, 9, 12); n(1)-acetylspermidine; 5-s-glutathionyl-dopamine; (+-)-5-hydroxy-6e,8z,11z,14z,17z-eicosapentaenoic acid; 18r-hydroxy-5z,8z,11z,14z,16e-eicosapentaenoic acid; n-acetyl-d-galactosamine; hdl (high-density lipoprotein); hdl-remnant (high-density lipoprotein); 7z,10z-hexadecadienoic acid; 3-hydroxy butyryl carnitine; 3-hydroxydodecanoylcarnitine; 3-hydroxydecanoylcarnitine; 3-hydroxyhexadecanoylcarnitine; 3-hydroxy-tetradecanoyl carnitine; tiglyl carnitine; (e)-2-methylbut-2-enoyl carnitin; isovaleryl carnitine; (z,z,z)-7,10,13-hexadecatrienoic acid; trans-delta-2-heptadecanoic acid; trans,cis,cis-2,11,14-eicosatrienoic acid.

Subsystem: EXTRACELLULAR EXCHANGE